Citrate cycle (TCA cycle) in Chroococcidiopsis thermalis PCC 7203
Subsystem of KBase model GCF_000317125.1, a genome-scale metabolic model of Chroococcidiopsis thermalis PCC 7203. It holds 7 reactions and 7 genes.
The model file names no subsystems; reactions are grouped by the subsystem or pathway that their identifiers have in BiGG, VMH, KEGG or MetaCyc, so a group may be only a fragment of its pathway.

1. Succinate:CoA ligase (ADP-forming) (rxn00285_c0), EC 6.2.1.5
   ATP + CoA + Succinate <-> ADP + Phosphate + Succinyl-CoA  (cytosol)
   Genes: CHRO_RS12785 and CHRO_RS12790
   KEGG R00405

2. (S)-malate hydro-lyase (fumarate-forming) (rxn00799_c0), EC 4.2.1.2
   L-Malate <-> H2O + Fumarate  (cytosol)
   Genes: CHRO_RS07915
   KEGG R01082

3. Isocitrate:NADP+ oxidoreductase (decarboxylating) (rxn01387_c0), EC 1.1.1.42
   NADP + Isocitrate <-> NADPH + H+ + Oxalosuccinate  (cytosol)
   Genes: CHRO_RS25010
   KEGG R01899

4. oxalosuccinate carboxy-lyase (2-oxoglutarate-forming) (rxn00199_c0), EC 1.1.1.42, 4.1.1.-
   H+ + Oxalosuccinate -> CO2 + 2-Oxoglutarate  (cytosol)
   Genes: CHRO_RS25010
   KEGG R00268

5. isocitrate hydro-lyase (cis-aconitate-forming) (rxn01388_c0), EC 4.2.1.3
   Isocitrate <-> H2O + cis-Aconitate  (cytosol)
   Genes: CHRO_RS11500 or CHRO_RS22915
   KEGG R01900

6. citrate hydro-lyase (cis-aconitate-forming) (rxn00974_c0), EC 4.2.1.3, 4.2.1.4
   Citrate <-> H2O + cis-Aconitate  (cytosol)
   Genes: CHRO_RS11500 or CHRO_RS22915
   KEGG R01325

7. acetyl-CoA:oxaloacetate C-acetyltransferase (thioester-hydrolysing) (rxn00256_c0), EC 2.3.3.1, 2.3.3.16, 2.3.3.3
   H2O + Acetyl-CoA + Oxaloacetate -> CoA + H+ + Citrate  (cytosol)
   Genes: CHRO_RS11080
   KEGG R00351